One subsystem of AGORA2 Cutibacterium acnes 6609, a genome-scale metabolic model of Cutibacterium acnes 6609, version 2.01: 117 reactions and 11 genes.

reaction | equation | compartment | EC | gene rule | PMID
2-methylpropionyl-ACPmalonyl-[acyl-carrier-protein] C-acyltransferase (decarboxylating) | 2-methylpropionyl-ACP,isobutyryl-ACP + H+ + Malonyl-[acyl-carrier protein] → 4-methyl-3-oxo-pentanoyl-ACP + acyl carrier protein + CO2 | cytosol | 2.3.1.41 | TIB1ST10_RS04960 and TIB1ST10_RS04950 | -
4-methyl-3-oxo-pentanoyl-ACPNADP+ oxidoreductase | 4-methyl-3-oxo-pentanoyl-ACP + H+ + NADPH ⇌ 4-methyl-3-hydroxy-pentanoyl-ACP + NADP+ | cytosol | 1.1.1.100 | TIB1ST10_RS00715 or TIB1ST10_RS07770 or TIB1ST10_RS09170 or TIB1ST10_RS01900 | -
3-methylbutanoyl-ACPmalonyl-[acyl-carrier-protein] C-acyltransferase (decarboxylating) | 3-methylbutanoyl-ACP,isovaleryl-ACP + H+ + Malonyl-[acyl-carrier protein] → 5-methyl-3-oxo-hexanoyl-ACP + acyl carrier protein + CO2 | cytosol | 2.3.1.41 | TIB1ST10_RS04960 and TIB1ST10_RS04950 | -
5-methyl-3-oxo-hexanoyl-ACPNADP+ oxidoreductase | 5-methyl-3-oxo-hexanoyl-ACP + H+ + NADPH ⇌ 5-methyl-3-hydroxy-hexanoyl-ACP + NADP+ | cytosol | 1.1.1.100 | TIB1ST10_RS07770 or TIB1ST10_RS01900 or TIB1ST10_RS09170 or TIB1ST10_RS00715 | -
5-methyl-3-hydroxy-hexanoyl-ACP hydro-lyase | 5-methyl-3-hydroxy-hexanoyl-ACP → 5-methyl-trans-hex-2-enoyl-ACP + H2O | cytosol | 4.2.1.59 | - | -
5-methyl-trans-hex-2-enoyl-ACPNAD+ oxidoreductase (A-specific) | 5-methyl-trans-hex-2-enoyl-ACP + H+ + NADH → 5-methyl-hexanoyl-ACP + NAD+ | cytosol | 1.3.1.9 | TIB1ST10_RS07765 | -
5-methyl-hexanoyl-ACPmalonyl-[acyl-carrier-protein] C-acyltransferase (decarboxylating) | 5-methyl-hexanoyl-ACP + H+ + Malonyl-[acyl-carrier protein] → 7-methyl-3-oxo-octanoyl-ACP + acyl carrier protein + CO2 | cytosol | 2.3.1.41 | TIB1ST10_RS04960 and TIB1ST10_RS04950 | -
7-methyl-3-oxo-octanoyl-ACPNADP+ oxidoreductase | 7-methyl-3-oxo-octanoyl-ACP + H+ + NADPH ⇌ 7-methyl-3-hydroxy-octanoyl-ACP + NADP+ | cytosol | 1.1.1.100 | TIB1ST10_RS09170 or TIB1ST10_RS01900 or TIB1ST10_RS07770 or TIB1ST10_RS00715 | -
7-methyl-3-hydroxy-octanoyl-ACP hydro-lyase | 7-methyl-3-hydroxy-octanoyl-ACP → 7-methyl-trans-oct-2-enoyl-ACP + H2O | cytosol | 4.2.1.59 | - | -
7-methyl-trans-oct-2-enoyl-ACPNAD+ oxidoreductase (A-specific) | 7-methyl-trans-oct-2-enoyl-ACP + H+ + NADH → 7-methyl-octanoyl-ACP + NAD+ | cytosol | 1.3.1.9 | TIB1ST10_RS07765 | -
7-methyl-octanoyl-ACPmalonyl-[acyl-carrier-protein] C-acyltransferase (decarboxylating) | 7-methyl-octanoyl-ACP + H+ + Malonyl-[acyl-carrier protein] → 9-methyl-3-oxo-decanoyl-ACP + acyl carrier protein + CO2 | cytosol | 2.3.1.41 | TIB1ST10_RS04960 and TIB1ST10_RS04950 | -
9-methyl-3-oxo-decanoyl-ACPNADP+ oxidoreductase | 9-methyl-3-oxo-decanoyl-ACP + H+ + NADPH ⇌ 9-methyl-3-hydroxy-decanoyl-ACP + NADP+ | cytosol | 1.1.1.100 | TIB1ST10_RS00715 or TIB1ST10_RS07770 or TIB1ST10_RS09170 or TIB1ST10_RS01900 | -
9-methyl-3-hydroxy-decanoyl-ACP hydro-lyase | 9-methyl-3-hydroxy-decanoyl-ACP → 9-methyl-trans-dec-2-enoyl-ACP + H2O | cytosol | 4.2.1.59 | - | -
9-methyl-trans-dec-2-enoyl-ACPNAD+ oxidoreductase (A-specific) | 9-methyl-trans-dec-2-enoyl-ACP + H+ + NADH → 9-methyl-decanoyl-ACP + NAD+ | cytosol | 1.3.1.9 | TIB1ST10_RS07765 | -
9-methyl-decanoyl-ACPmalonyl-[acyl-carrier-protein] C-acyltransferase (decarboxylating) | 9-methyl-decanoyl-ACP + H+ + Malonyl-[acyl-carrier protein] → 11-methyl-3-oxo-dodecanoyl-ACP + acyl carrier protein + CO2 | cytosol | 2.3.1.41 | TIB1ST10_RS04950 and TIB1ST10_RS04960 | -
11-methyl-3-oxo-dodecanoyl-ACPNADP+ oxidoreductase | 11-methyl-3-oxo-dodecanoyl-ACP + H+ + NADPH ⇌ 11-methyl-3-hydroxy-dodecanoyl-ACP + NADP+ | cytosol | 1.1.1.100 | TIB1ST10_RS09170 or TIB1ST10_RS01900 or TIB1ST10_RS07770 or TIB1ST10_RS00715 | -
11-methyl-3-hydroxy-dodecanoyl-ACP hydro-lyase | 11-methyl-3-hydroxy-dodecanoyl-ACP → 11-methyl-trans-dodec-2-enoyl-ACP + H2O | cytosol | 4.2.1.59 | - | -
11-methyl-trans-dodec-2-enoyl-ACPNAD+ oxidoreductase (A-specific) | 11-methyl-trans-dodec-2-enoyl-ACP + H+ + NADH → 11-methyl-dodecanoyl-ACP + NAD+ | cytosol | 1.3.1.9 | TIB1ST10_RS07765 | -
11-methyl-dodecanoyl-ACPmalonyl-[acyl-carrier-protein] C-acyltransferase (decarboxylating) | 11-methyl-dodecanoyl-ACP + H+ + Malonyl-[acyl-carrier protein] → 13-methyl-3-oxo-tetra-decanoyl-ACP + acyl carrier protein + CO2 | cytosol | 2.3.1.41 | TIB1ST10_RS04960 and TIB1ST10_RS04950 | -
13-methyl-3-oxo-tetra-decanoyl-ACPNADP+ oxidoreductase | 13-methyl-3-oxo-tetra-decanoyl-ACP + H+ + NADPH ⇌ 13-methyl-3-hydroxy-tetra-decanoyl-ACP + NADP+ | cytosol | 1.1.1.100 | TIB1ST10_RS09170 or TIB1ST10_RS01900 or TIB1ST10_RS07770 or TIB1ST10_RS00715 | -
13-methyl-3-hydroxy-tetra-decanoyl-ACP hydro-lyase | 13-methyl-3-hydroxy-tetra-decanoyl-ACP → 13-methyl-trans-tetra-dec-2-enoyl-ACP + H2O | cytosol | 4.2.1.59 | - | -
13-methyl-trans-tetra-dec-2-enoyl-ACPNAD+ oxidoreductase (A-specific) | 13-methyl-trans-tetra-dec-2-enoyl-ACP + H+ + NADH → 13-methyl-tetra-decanoyl-ACP + NAD+ | cytosol | 1.3.1.9 | TIB1ST10_RS07765 | -
13-methyl-tetra-decanoyl-ACPmalonyl-[acyl-carrier-protein] C-acyltransferase (decarboxylating) | 13-methyl-tetra-decanoyl-ACP + H+ + Malonyl-[acyl-carrier protein] → 15-methyl-3-oxo-hexa-decanoyl-ACP + acyl carrier protein + CO2 | cytosol | 2.3.1.41 | TIB1ST10_RS04950 and TIB1ST10_RS04960 | -
15-methyl-3-oxo-hexa-decanoyl-ACPNADP+ oxidoreductase | 15-methyl-3-oxo-hexa-decanoyl-ACP + H+ + NADPH ⇌ 15-methyl-3-hydroxy-hexa-decanoyl-ACP + NADP+ | cytosol | 1.1.1.100 | TIB1ST10_RS00715 or TIB1ST10_RS07770 or TIB1ST10_RS09170 or TIB1ST10_RS01900 | -
15-methyl-3-hydroxy-hexa-decanoyl-ACP hydro-lyase | 15-methyl-3-hydroxy-hexa-decanoyl-ACP → 15-methyl-trans-hexa-dec-2-enoyl-ACP + H2O | cytosol | 4.2.1.59 | - | -
15-methyl-trans-hexa-dec-2-enoyl-ACPNAD+ oxidoreductase (A-specific) | 15-methyl-trans-hexa-dec-2-enoyl-ACP + H+ + NADH → 15-methyl-hexa-decanoyl-ACP + NAD+ | cytosol | 1.3.1.9 | TIB1ST10_RS07765 | -
4-methyl-3-oxo-hexanoyl-ACPmalonyl-[acyl-carrier-protein] C-acyltransferase (decarboxylating) | 2-methylbutanoyl-ACP,2-methylbutyryl-ACP + H+ + Malonyl-[acyl-carrier protein] → 4-methyl-3-oxo-hexanoyl-ACP + acyl carrier protein + CO2 | cytosol | 2.3.1.41 | TIB1ST10_RS04950 and TIB1ST10_RS04960 | -
4-methyl-3-oxo-hexanoyl-ACPNADP+ oxidoreductase | 4-methyl-3-oxo-hexanoyl-ACP + H+ + NADPH ⇌ 4-methyl-3-hydroxy-hexanoyl-ACP + NADP+ | cytosol | 1.1.1.100 | TIB1ST10_RS00715 or TIB1ST10_RS09170 or TIB1ST10_RS01900 or TIB1ST10_RS07770 | -
4-methyl-3-hydroxy-hexanoyl-ACP hydro-lyase | 4-methyl-3-hydroxy-hexanoyl-ACP → 4-methyl-trans-hex-2-enoyl-ACP + H2O | cytosol | 4.2.1.59 | - | -
4-methyl-trans-hex-2-enoyl-ACPNAD+ oxidoreductase (A-specific) | 4-methyl-trans-hex-2-enoyl-ACP + H+ + NADH → 4-methyl-hexanoyl-ACP + NAD+ | cytosol | 1.3.1.9 | TIB1ST10_RS07765 | -
4-methyl-hexanoyl-ACPmalonyl-[acyl-carrier-protein] C-acyltransferase (decarboxylating) | 4-methyl-hexanoyl-ACP + H+ + Malonyl-[acyl-carrier protein] → 6-methyl-3-oxo-octanoyl-ACP + acyl carrier protein + CO2 | cytosol | 2.3.1.41 | TIB1ST10_RS04950 and TIB1ST10_RS04960 | -
6-methyl-3-oxo-octanoyl-ACPNADP+ oxidoreductase | 6-methyl-3-oxo-octanoyl-ACP + H+ + NADPH ⇌ 6-methyl-3-hydroxy-octanoyl-ACP + NADP+ | cytosol | 1.1.1.100 | TIB1ST10_RS00715 or TIB1ST10_RS07770 or TIB1ST10_RS01900 or TIB1ST10_RS09170 | -
6-methyl-3-hydroxy-octanoyl-ACP hydro-lyase | 6-methyl-3-hydroxy-octanoyl-ACP → 6-methyl-trans-oct-2-enoyl-ACP + H2O | cytosol | 4.2.1.59 | - | -
6-methyl-trans-oct-2-enoyl-ACPNAD+ oxidoreductase (A-specific) | 6-methyl-trans-oct-2-enoyl-ACP + H+ + NADH → 6-methyl-octanoyl-ACP + NAD+ | cytosol | 1.3.1.9 | TIB1ST10_RS07765 | -
6-methyl-octanoyl-ACPmalonyl-[acyl-carrier-protein] C-acyltransferase (decarboxylating) | 6-methyl-octanoyl-ACP + H+ + Malonyl-[acyl-carrier protein] → 8-methyl-3-oxo-decanoyl-ACP + acyl carrier protein + CO2 | cytosol | 2.3.1.41 | TIB1ST10_RS04950 and TIB1ST10_RS04960 | -
8-methyl-3-oxo-decanoyl-ACPNADP+ oxidoreductase | 8-methyl-3-oxo-decanoyl-ACP + H+ + NADPH ⇌ 8-methyl-3-hydroxy-decanoyl-ACP + NADP+ | cytosol | 1.1.1.100 | TIB1ST10_RS09170 or TIB1ST10_RS01900 or TIB1ST10_RS07770 or TIB1ST10_RS00715 | -
8-methyl-3-hydroxy-decanoyl-ACP hydro-lyase | 8-methyl-3-hydroxy-decanoyl-ACP → 8-methyl-trans-dec-2-enoyl-ACP + H2O | cytosol | 4.2.1.59 | - | -
8-methyl-trans-dec-2-enoyl-ACPNAD+ oxidoreductase (A-specific) | 8-methyl-trans-dec-2-enoyl-ACP + H+ + NADH → 8-methyl-decanoyl-ACP + NAD+ | cytosol | 1.3.1.9 | TIB1ST10_RS07765 | -
8-methyl-decanoyl-ACPmalonyl-[acyl-carrier-protein] C-acyltransferase (decarboxylating) | 8-methyl-decanoyl-ACP + H+ + Malonyl-[acyl-carrier protein] → 10-methyl-3-oxo-dodecanoyl-ACP + acyl carrier protein + CO2 | cytosol | 2.3.1.41 | TIB1ST10_RS04950 and TIB1ST10_RS04960 | -
10-methyl-3-oxo-dodecanoyl-ACPNADP+ oxidoreductase | 10-methyl-3-oxo-dodecanoyl-ACP + H+ + NADPH ⇌ 10-methyl-3-hydroxy-dodecanoyl-ACP + NADP+ | cytosol | 1.1.1.100 | TIB1ST10_RS00715 or TIB1ST10_RS01900 or TIB1ST10_RS09170 or TIB1ST10_RS07770 | -
10-methyl-3-hydroxy-dodecanoyl-ACP hydro-lyase | 10-methyl-3-hydroxy-dodecanoyl-ACP → 10-methyl-trans-dodec-2-enoyl-ACP + H2O | cytosol | 4.2.1.59 | - | -
10-methyl-trans-dodec-2-enoyl-ACPNAD+ oxidoreductase (A-specific) | 10-methyl-trans-dodec-2-enoyl-ACP + H+ + NADH → 10-methyl-dodecanoyl-ACP + NAD+ | cytosol | 1.3.1.9 | TIB1ST10_RS07765 | -
10-methyl-dodecanoyl-ACPmalonyl-[acyl-carrier-protein] C-acyltransferase (decarboxylating) | 10-methyl-dodecanoyl-ACP + H+ + Malonyl-[acyl-carrier protein] → 12-methyl-3-oxo-tetra-decanoyl-ACP + acyl carrier protein + CO2 | cytosol | 2.3.1.41 | TIB1ST10_RS04960 and TIB1ST10_RS04950 | -
12-methyl-3-oxo-tetra-decanoyl-ACPNADP+ oxidoreductase | 12-methyl-3-oxo-tetra-decanoyl-ACP + H+ + NADPH ⇌ 12-methyl-3-hydroxy-tetra-decanoyl-ACP + NADP+ | cytosol | 1.1.1.100 | TIB1ST10_RS07770 or TIB1ST10_RS01900 or TIB1ST10_RS09170 or TIB1ST10_RS00715 | -
12-methyl-3-hydroxy-tetra-decanoyl-ACP hydro-lyase | 12-methyl-3-hydroxy-tetra-decanoyl-ACP → 12-methyl-trans-tetra-dec-2-enoyl-ACP + H2O | cytosol | 4.2.1.59 | - | -
12-methyl-trans-tetra-dec-2-enoyl-ACPNAD+ oxidoreductase (A-specific) | 12-methyl-trans-tetra-dec-2-enoyl-ACP + H+ + NADH → 12-methyl-tetra-decanoyl-ACP + NAD+ | cytosol | 1.3.1.9 | TIB1ST10_RS07765 | -
12-methyl-tetra-decanoyl-ACPmalonyl-[acyl-carrier-protein] C-acyltransferase (decarboxylating) | 12-methyl-tetra-decanoyl-ACP + H+ + Malonyl-[acyl-carrier protein] → 14-methyl-3-oxo-hexa-decanoyl-ACP + acyl carrier protein + CO2 | cytosol | 2.3.1.41 | TIB1ST10_RS04960 and TIB1ST10_RS04950 | -
14-methyl-3-oxo-hexa-decanoyl-ACPNADP+ oxidoreductase | 14-methyl-3-oxo-hexa-decanoyl-ACP + H+ + NADPH ⇌ 14-methyl-3-hydroxy-hexa-decanoyl-ACP + NADP+ | cytosol | 1.1.1.100 | TIB1ST10_RS00715 or TIB1ST10_RS01900 or TIB1ST10_RS09170 or TIB1ST10_RS07770 | -
14-methyl-3-hydroxy-hexa-decanoyl-ACP hydro-lyase | 14-methyl-3-hydroxy-hexa-decanoyl-ACP → 14-methyl-trans-hexa-dec-2-enoyl-ACP + H2O | cytosol | 4.2.1.59 | - | -
14-methyl-trans-hexa-dec-2-enoyl-ACPNAD+ oxidoreductase (A-specific) | 14-methyl-trans-hexa-dec-2-enoyl-ACP + H+ + NADH → 14-methyl-hexa-decanoyl-ACP + NAD+ | cytosol | 1.3.1.9 | TIB1ST10_RS07765 | -
10-methyl-trans-undec-2-enoyl-ACPNAD+ oxidoreductase (A-specific) | 10-methyl-trans-undec-2-enoyl-ACP + H+ + NADH → 10-methyl-undecanoyl-ACP + NAD+ | cytosol | 1.3.1.9 | TIB1ST10_RS07765 | -
10-methyl-undecanoyl-ACPmalonyl-[acyl-carrier-protein] C-acyltransferase (decarboxylating) | 10-methyl-undecanoyl-ACP + H+ + Malonyl-[acyl-carrier protein] → 12-methyl-3-oxo-tridecanoyl-ACP + acyl carrier protein + CO2 | cytosol | 2.3.1.41 | TIB1ST10_RS04950 and TIB1ST10_RS04960 | -
12-methyl-3-oxo-tridecanoyl-ACPNADP+ oxidoreductase | 12-methyl-3-oxo-tridecanoyl-ACP + H+ + NADPH ⇌ 12-methyl-3-hydroxy-tridecanoyl-ACP + NADP+ | cytosol | 1.1.1.100 | TIB1ST10_RS00715 or TIB1ST10_RS01900 or TIB1ST10_RS09170 or TIB1ST10_RS07770 | -
12-methyl-trans-tridec-2-enoyl-ACPNAD+ oxidoreductase (A-specific) | 12-methyl-trans-tridec-2-enoyl-ACP + H+ + NADH → 12-methyl-tridecanoyl-ACP + NAD+ | cytosol | 1.3.1.9 | TIB1ST10_RS07765 | -
12-methyl-tridecanoyl-ACPmalonyl-[acyl-carrier-protein] C-acyltransferase (decarboxylating) | 12-methyl-tridecanoyl-ACP + H+ + Malonyl-[acyl-carrier protein] → 14-methyl-3-oxo-pentadecanoyl-ACP + acyl carrier protein + CO2 | cytosol | 2.3.1.41 | TIB1ST10_RS04950 and TIB1ST10_RS04960 | -
14-methyl-3-oxo-pentadecanoyl-ACPNADP+ oxidoreductase | 14-methyl-3-oxo-pentadecanoyl-ACP + H+ + NADPH ⇌ 14-methyl-3-hydroxy-pentadecanoyl-ACP + NADP+ | cytosol | 1.1.1.100 | TIB1ST10_RS01900 or TIB1ST10_RS09170 or TIB1ST10_RS07770 or TIB1ST10_RS00715 | -
14-methyl-trans-pentadec-2-enoyl-ACPNAD+ oxidoreductase (A-specific) | 14-methyl-trans-pentadec-2-enoyl-ACP + H+ + NADH → 14-methyl-pentadecanoyl-ACP + NAD+ | cytosol | 1.3.1.9 | TIB1ST10_RS07765 | -
4-methyl-trans-pent-2-enoyl-ACPNAD+ oxidoreductase (A-specific) | 4-methyl-trans-pent-2-enoyl-ACP + H+ + NADH → 4-methyl-pentanoyl-ACP + NAD+ | cytosol | 1.3.1.9 | TIB1ST10_RS07765 | -
4-methyl-pentanoyl-ACPmalonyl-[acyl-carrier-protein] C-acyltransferase (decarboxylating) | 4-methyl-pentanoyl-ACP + H+ + Malonyl-[acyl-carrier protein] → 6-methyl-3-oxo-heptanoyl-ACP + acyl carrier protein + CO2 | cytosol | 2.3.1.41 | TIB1ST10_RS04960 and TIB1ST10_RS04950 | -
6-methyl-3-oxo-heptanoyl-ACPNADP+ oxidoreductase | 6-methyl-3-oxo-heptanoyl-ACP + H+ + NADPH ⇌ 6-methyl-3-hydroxy-heptanoyl-ACP + NADP+ | cytosol | 1.1.1.100 | TIB1ST10_RS07770 or TIB1ST10_RS09170 or TIB1ST10_RS01900 or TIB1ST10_RS00715 | -
6-methyl-trans-hept-2-enoyl-ACPNAD+ oxidoreductase (A-specific) | 6-methyl-trans-hept-2-enoyl-ACP + H+ + NADH → 6-methyl-heptanoyl-ACP + NAD+ | cytosol | 1.3.1.9 | TIB1ST10_RS07765 | -
6-methyl-heptanoyl-ACPmalonyl-[acyl-carrier-protein] C-acyltransferase (decarboxylating) | 6-methyl-heptanoyl-ACP + H+ + Malonyl-[acyl-carrier protein] → 8-methyl-3-oxo-nonanoyl-ACP + acyl carrier protein + CO2 | cytosol | 2.3.1.41 | TIB1ST10_RS04950 and TIB1ST10_RS04960 | -
8-methyl-3-oxo-nonanoyl-ACPNADP+ oxidoreductase | 8-methyl-3-oxo-nonanoyl-ACP + H+ + NADPH ⇌ 8-methyl-3-hydroxy-nonanoyl-ACP + NADP+ | cytosol | 1.1.1.100 | TIB1ST10_RS00715 or TIB1ST10_RS01900 or TIB1ST10_RS09170 or TIB1ST10_RS07770 | -
8-methyl-trans-non-2-enoyl-ACPNAD+ oxidoreductase (A-specific) | 8-methyl-trans-non-2-enoyl-ACP + H+ + NADH → 8-methyl-nonanoyl-ACP + NAD+ | cytosol | 1.3.1.9 | TIB1ST10_RS07765 | -
8-methyl-nonanoyl-ACPmalonyl-[acyl-carrier-protein] C-acyltransferase (decarboxylating) | 8-methyl-nonanoyl-ACP + H+ + Malonyl-[acyl-carrier protein] → 10-methyl-3-oxo-undecanoyl-ACP + acyl carrier protein + CO2 | cytosol | 2.3.1.41 | TIB1ST10_RS04960 and TIB1ST10_RS04950 | -
10-methyl-3-oxo-undecanoyl-ACPNADP+ oxidoreductase | 10-methyl-3-oxo-undecanoyl-ACP + H+ + NADPH ⇌ 10-methyl-3-hydroxy-undecanoyl-ACP + NADP+ | cytosol | 1.1.1.100 | TIB1ST10_RS07770 or TIB1ST10_RS01900 or TIB1ST10_RS09170 or TIB1ST10_RS00715 | -
3-hydroxyacyl-CoA dehydratase (3-hydroxybutanoyl-CoA) | (S)-3-hydroxybutanoyl-CoA(4-) ⇌ crotonoyl-CoA(4-) + H2O | cytosol | 4.2.1.17 | WP_002515985.1 | -
3-hydroxyacyl-CoA dehydratase (3-hydroxyisobutyryl-CoA) | 2-Methylprop-2-enoyl-CoA + H2O → (S)-3-Hydroxyisobutyryl-CoA | cytosol | 4.2.1.17 | WP_002515985.1 | -
3-hydroxyacyl-CoA dehydratase (3-hydroxyoctanoyl-CoA) | (S)-3-Hydroxyoctanoyl-CoA ⇌ H2O + trans-Oct-2-enoyl-CoA | cytosol | 4.2.1.17 | WP_002515985.1 | -
3-hydroxyacyl-CoA dehydratase (3-hydroxydecanoyl-CoA) | (S)-3-Hydroxydecanoyl-CoA ⇌ trans-Dec-2-enoyl-CoA + H2O | cytosol | 4.2.1.17 | WP_002515985.1 | -
3-hydroxyacyl-CoA dehydratase (3-hydroxydodecanoyl-CoA) | (S)-3-Hydroxydodecanoyl-CoA ⇌ trans-Dodec-2-enoyl-CoA + H2O | cytosol | 4.2.1.17 | WP_002515985.1 | -
3-hydroxyacyl-CoA dehydratase (3-hydroxytetradecanoyl-CoA) | (S)-3-Hydroxytetradecanoyl-CoA ⇌ H2O + trans-Tetradec-2-enoyl-CoA | cytosol | 4.2.1.17 | WP_002515985.1 | -
3-hydroxyacyl-CoA dehydratase (3-hydroxyhexadecanoyl-CoA) | (S)-3-Hydroxyhexadecanoyl-CoA ⇌ H2O + trans-Hexadec-2-enoyl-CoA | cytosol | 4.2.1.17 | WP_002515985.1 | -
2-Methylprop-2-enoyl-CoA (2-Methylbut-2-enoyl-CoA) | 2-methylcrotonoyl-CoA(4-) + H2O ⇌ (2S,3S)-3-hydroxy-2-methylbutanoyl-CoA(4-) | cytosol | 4.2.1.17 | WP_002515985.1 | -
Fatty-Acid- Coenzyme A Ligase (Tetradecanoate) | ATP + CoA + tetradecanoate (n-C14:0) → AMP + Diphosphate + Tetradecanoyl-CoA (n-C14:0CoA) | cytosol | 6.2.1.3 | TIB1ST10_RS08270 or TIB1ST10_RS08740 or TIB1ST10_RS11320 | -
C160 Fatty Acid Activation | ATP + CoA + Hexadecanoate (n-C16:0) → AMP + Palmitoyl-CoA (n-C16:0CoA) + Diphosphate | cytosol | 6.2.1.3 | TIB1ST10_RS08270 or TIB1ST10_RS08740 or TIB1ST10_RS11320 | -
Fatty-Acid- Coenzyme A Ligase (Hexadecenoate) | ATP + CoA + Hexadecenoate (n-C16:1) ⇌ AMP + Hexadecenoyl-CoA (n-C16:1CoA) + Diphosphate | cytosol | - | TIB1ST10_RS08270 or TIB1ST10_RS08740 or TIB1ST10_RS11320 | -
C180 Fatty Acid Activation | ATP + CoA + octadecanoate (n-C18:0) → AMP + Diphosphate + Stearoyl-CoA (n-C18:0CoA) | cytosol | 6.2.1.3 | TIB1ST10_RS11320 or TIB1ST10_RS08740 or TIB1ST10_RS08270 | -
C181 Fatty Acid Activation | ATP + CoA + octadecenoate (n-C18:1) → AMP + Octadecenoyl-CoA (n-C18:1CoA) + Diphosphate | cytosol | 6.2.1.3 | TIB1ST10_RS08270 or TIB1ST10_RS11320 or TIB1ST10_RS08740 | -
fatty-acid--CoA ligase (ANTEISO15) | ATP + CoA + Fatty acid (Anteiso-C15:0) ⇌ fa4coa,Anteiso-C15:0 CoA Anteisopentadecanoyl-CoA + AMP + Diphosphate | cytosol | 6.2.1.3 | TIB1ST10_RS08270 or TIB1ST10_RS11320 or TIB1ST10_RS08740 | -
fatty-acid--CoA ligase (ANTEISO17) | ATP + CoA + Fatty acid (Anteiso-C17:0) ⇌ fa12coa,Anteiso-C17:0 CoA Anteisoheptadecanoyl-CoA + AMP + Diphosphate | cytosol | 6.2.1.3 | TIB1ST10_RS11320 or TIB1ST10_RS08740 or TIB1ST10_RS08270 | -
fatty-acid--CoA ligase (ISO14) | ATP + CoA + Fatty acid (Iso-C14:0) ⇌ AMP + fa1coa,Iso-C14:0 CoA Isotetradecanoyl-CoA + Diphosphate | cytosol | 6.2.1.3 | TIB1ST10_RS08270 or TIB1ST10_RS11320 or TIB1ST10_RS08740 | -
fatty-acid--CoA ligase (ISO15) | ATP + CoA + Fatty acid (Iso-C15:0) ⇌ AMP + fa3coa,Iso-C15:0 CoA Isopentadecanoyl-CoA + Diphosphate | cytosol | 6.2.1.3 | TIB1ST10_RS08740 or TIB1ST10_RS11320 or TIB1ST10_RS08270 | -
fatty-acid--CoA ligase (ISO16) | ATP + CoA + Fatty acid (iso-C16:0) ⇌ AMP + fa6coa,Iso-C16:0 CoA Isohexadecanoyl-CoA + Diphosphate | cytosol | 6.2.1.3 | TIB1ST10_RS08270 or TIB1ST10_RS08740 or TIB1ST10_RS11320 | -
fatty-acid--CoA ligase (ISO17) | ATP + CoA + Fatty acid (Iso-C17:0) ⇌ AMP + fa11coa, Iso-C17:0 CoA Isoheptadecanoyl-CoA + Diphosphate | cytosol | 6.2.1.3 | TIB1ST10_RS08270 or TIB1ST10_RS08740 or TIB1ST10_RS11320 | -
beta-ketoacyl-ACP synthase | Acetyl-ACP + H+ + Malonyl-[acyl-carrier protein] → acyl carrier protein + Acetoacetyl-ACP + CO2 | cytosol | 2.3.1.41 | TIB1ST10_RS04960 and TIB1ST10_RS04950 | -
3-oxoacyl-[acyl-carrier-protein] reductase (n-C4:0) | Acetoacetyl-ACP + H+ + NADPH ⇌ (3R)-3-Hydroxyacyl-[acyl-carrier protein] + NADP+ | cytosol | 1.1.1.100 | TIB1ST10_RS07770 or TIB1ST10_RS09170 or TIB1ST10_RS01900 or TIB1ST10_RS00715 | -
3-hydroxyacyl-[acyl-carrier-protein] dehydratase (n-C4:0) | (3R)-3-Hydroxyacyl-[acyl-carrier protein] → But-2-enoyl-[acyl-carrier protein] + H2O | cytosol | 4.2.1.59 | - | -
enoyl-[acyl-carrier-protein] reductase (NADH) (n-C4:0) | But-2-enoyl-[acyl-carrier protein] + H+ + NADH → Butyryl-ACP (n-C4:0ACP) + NAD+ | cytosol | 1.3.1.9 | TIB1ST10_RS07765 | -
3-oxoacyl-[acyl-carrier-protein] synthase (n-C6:0) | Butyryl-ACP (n-C4:0ACP) + H+ + Malonyl-[acyl-carrier protein] → 3-Oxohexanoyl-[acyl-carrier protein] + acyl carrier protein + CO2 | cytosol | 2.3.1.41 | TIB1ST10_RS04950 and TIB1ST10_RS04960 | -
3-oxoacyl-[acyl-carrier-protein] reductase (n-C6:0) | 3-Oxohexanoyl-[acyl-carrier protein] + H+ + NADPH ⇌ (R)-3-Hydroxyhexanoyl-[acyl-carrier protein] + NADP+ | cytosol | 1.1.1.100 | TIB1ST10_RS00715 or TIB1ST10_RS09170 or TIB1ST10_RS01900 or TIB1ST10_RS07770 | -
3-hydroxyacyl-[acyl-carrier-protein] dehydratase (n-C6:0) | (R)-3-Hydroxyhexanoyl-[acyl-carrier protein] → H2O + trans-Hex-2-enoyl-[acyl-carrier protein] | cytosol | 4.2.1.59 | - | -
enoyl-[acyl-carrier-protein] reductase (NADH) (n-C6:0) | H+ + NADH + trans-Hex-2-enoyl-[acyl-carrier protein] → Hexanoyl-ACP (n-C6:0ACP) + NAD+ | cytosol | 1.3.1.9 | TIB1ST10_RS07765 | -
3-oxoacyl-[acyl-carrier-protein] synthase (n-C8:0) | H+ + Hexanoyl-ACP (n-C6:0ACP) + Malonyl-[acyl-carrier protein] → 3-Oxooctanoyl-[acyl-carrier protein] + acyl carrier protein + CO2 | cytosol | 2.3.1.41 | TIB1ST10_RS04960 and TIB1ST10_RS04950 | -
3-oxoacyl-[acyl-carrier-protein] reductase (n-C8:0) | 3-Oxooctanoyl-[acyl-carrier protein] + H+ + NADPH ⇌ (R)-3-Hydroxyoctanoyl-[acyl-carrier protein] + NADP+ | cytosol | 1.1.1.100 | TIB1ST10_RS00715 or TIB1ST10_RS09170 or TIB1ST10_RS01900 or TIB1ST10_RS07770 | -
3-hydroxyacyl-[acyl-carrier-protein] dehydratase (n-C8:0) | (R)-3-Hydroxyoctanoyl-[acyl-carrier protein] → H2O + trans-Oct-2-enoyl-[acyl-carrier protein] | cytosol | 4.2.1.59 | - | -
enoyl-[acyl-carrier-protein] reductase (NADH) (n-C8:0) | H+ + NADH + trans-Oct-2-enoyl-[acyl-carrier protein] → NAD+ + Octanoyl-ACP (n-C8:0ACP) | cytosol | 1.3.1.9 | TIB1ST10_RS07765 | -
3-oxoacyl-[acyl-carrier-protein] synthase (n-C10:0) | H+ + Malonyl-[acyl-carrier protein] + Octanoyl-ACP (n-C8:0ACP) → 3-Oxodecanoyl-[acyl-carrier protein] + acyl carrier protein + CO2 | cytosol | 2.3.1.41 | TIB1ST10_RS04960 and TIB1ST10_RS04950 | -
3-oxoacyl-[acyl-carrier-protein] reductase (n-C10:0) | 3-Oxodecanoyl-[acyl-carrier protein] + H+ + NADPH ⇌ (R)-3-Hydroxydecanoyl-[acyl-carrier protein] + NADP+ | cytosol | 1.1.1.100 | TIB1ST10_RS00715 or TIB1ST10_RS07770 or TIB1ST10_RS09170 or TIB1ST10_RS01900 | -
3-hydroxyacyl-[acyl-carrier-protein] dehydratase (n-C10:0) | (R)-3-Hydroxydecanoyl-[acyl-carrier protein] → H2O + trans-Dec-2-enoyl-[acyl-carrier protein] | cytosol | 4.2.1.59 | - | -
enoyl-[acyl-carrier-protein] reductase (NADH) (n-C10:0) | H+ + NADH + trans-Dec-2-enoyl-[acyl-carrier protein] → Decanoyl-ACP (n-C10:0ACP) + NAD+ | cytosol | 1.3.1.9 | TIB1ST10_RS07765 | -
3-oxoacyl-[acyl-carrier-protein] synthase (n-C12:0) | Decanoyl-ACP (n-C10:0ACP) + H+ + Malonyl-[acyl-carrier protein] → 3-Oxododecanoyl-[acyl-carrier protein] + acyl carrier protein + CO2 | cytosol | 2.3.1.41 | TIB1ST10_RS04950 and TIB1ST10_RS04960 | -
3-oxoacyl-[acyl-carrier-protein] reductase (n-C12:0) | 3-Oxododecanoyl-[acyl-carrier protein] + H+ + NADPH ⇌ (R)-3-Hydroxydodecanoyl-[acyl-carrier protein] + NADP+ | cytosol | 1.1.1.100 | TIB1ST10_RS07770 or TIB1ST10_RS09170 or TIB1ST10_RS01900 or TIB1ST10_RS00715 | -
3-hydroxyacyl-[acyl-carrier-protein] dehydratase (n-C12:0) | (R)-3-Hydroxydodecanoyl-[acyl-carrier protein] → H2O + trans-Dodec-2-enoyl-[acyl-carrier protein] | cytosol | 4.2.1.59 | - | -
enoyl-[acyl-carrier-protein] reductase (NADH) (n-C12:0) | H+ + NADH + trans-Dodec-2-enoyl-[acyl-carrier protein] → Dodecanoyl-ACP (n-C12:0ACP) + NAD+ | cytosol | 1.3.1.9 | TIB1ST10_RS07765 | -
3-oxoacyl-[acyl-carrier-protein] synthase (n-C14:0) | Dodecanoyl-ACP (n-C12:0ACP) + H+ + Malonyl-[acyl-carrier protein] → 3-Oxotetradecanoyl-[acyl-carrier protein] + acyl carrier protein + CO2 | cytosol | 2.3.1.41 | TIB1ST10_RS04960 and TIB1ST10_RS04950 | -
3-oxoacyl-[acyl-carrier-protein] reductase (n-C14:0) | 3-Oxotetradecanoyl-[acyl-carrier protein] + H+ + NADPH ⇌ (R)-3-Hydroxytetradecanoyl-[acyl-carrier protein] + NADP+ | cytosol | 1.1.1.100 | TIB1ST10_RS09170 or TIB1ST10_RS01900 or TIB1ST10_RS07770 or TIB1ST10_RS00715 | -
3-hydroxyacyl-[acyl-carrier-protein] dehydratase (n-C14:0) | (R)-3-Hydroxytetradecanoyl-[acyl-carrier protein] → H2O + trans-Tetradec-2-enoyl-[acyl-carrier protein] | cytosol | 4.2.1.59 | - | -
enoyl-[acyl-carrier-protein] reductase (NADH) (n-C14:0) | H+ + NADH + trans-Tetradec-2-enoyl-[acyl-carrier protein] → Myristoyl-ACP (n-C14:0ACP) + NAD+ | cytosol | 1.3.1.9 | TIB1ST10_RS07765 | -
3-oxoacyl-[acyl-carrier-protein] synthase (n-C16:0) | H+ + Malonyl-[acyl-carrier protein] + Myristoyl-ACP (n-C14:0ACP) → 3-Oxohexadecanoyl-[acyl-carrier protein] + acyl carrier protein + CO2 | cytosol | 2.3.1.41 | TIB1ST10_RS04950 and TIB1ST10_RS04960 | -
3-oxoacyl-[acyl-carrier-protein] reductase (n-C16:0) | 3-Oxohexadecanoyl-[acyl-carrier protein] + H+ + NADPH ⇌ R-3-hydroxypalmitoyl-[acyl-carrier protein] + NADP+ | cytosol | 1.1.1.100 | TIB1ST10_RS07770 or TIB1ST10_RS01900 or TIB1ST10_RS09170 or TIB1ST10_RS00715 | -
3-hydroxyacyl-[acyl-carrier-protein] dehydratase (n-C16:0) | R-3-hydroxypalmitoyl-[acyl-carrier protein] → H2O + trans-Hexadec-2-enoyl-[acyl-carrier protein] | cytosol | 4.2.1.59 | - | -
enoyl-[acyl-carrier-protein] reductase (NADH) (n-C16:0) | H+ + NADH + trans-Hexadec-2-enoyl-[acyl-carrier protein] → NAD+ + Palmitoyl-ACP (n-C16:0ACP) | cytosol | 1.3.1.9 | TIB1ST10_RS07765 | -
3-oxoacyl-[acyl-carrier-protein] synthase (n-C18:0) | H+ + Malonyl-[acyl-carrier protein] + Palmitoyl-ACP (n-C16:0ACP) → 3-Oxooctadecanoyl-[acyl-carrier protein] + acyl carrier protein + CO2 | cytosol | 2.3.1.41 | TIB1ST10_RS04950 and TIB1ST10_RS04960 | -
3-oxoacyl-[acyl-carrier-protein] reductase (n-C18:0) | 3-Oxooctadecanoyl-[acyl-carrier protein] + H+ + NADPH ⇌ (R)-3-Hydroxyoctadecanoyl-[acyl-carrier protein] + NADP+ | cytosol | 1.1.1.100 | TIB1ST10_RS01900 or TIB1ST10_RS09170 or TIB1ST10_RS07770 or TIB1ST10_RS00715 | -
3-hydroxyacyl-[acyl-carrier-protein] dehydratase (n-C18:0) | (R)-3-Hydroxyoctadecanoyl-[acyl-carrier protein] → H2O + trans-octadec-2-enoyl-[acyl-carrier protein] | cytosol | 4.2.1.59 | - | -
enoyl-[acyl-carrier-protein] reductase (NADH) (n-C18:0) | H+ + NADH + trans-octadec-2-enoyl-[acyl-carrier protein] → NAD+ + Octadecanoyl-ACP (n-C18:0ACP) | cytosol | 1.3.1.9 | TIB1ST10_RS07765 | -

Genes: TIB1ST10_RS00715, TIB1ST10_RS07770, TIB1ST10_RS09170, TIB1ST10_RS01900, TIB1ST10_RS04960, TIB1ST10_RS04950, TIB1ST10_RS07765, WP_002515985.1, TIB1ST10_RS08270, TIB1ST10_RS08740, TIB1ST10_RS11320

Subsystem: Fatty acid synthesis